Cardiolipin Biosynthesis CL(10:0/10:0/i-14:0/a-17:0) (SMP0175738, PW177430)

Organism: Homo sapiens
Category: Metabolic

Description
Cardiolipin (CL) is an important component of the inner mitochondrial membrane where it constitutes about 20% of the total lipid composition. It is essential for the optimal function of numerous enzymes that are involved in mitochondrial energy metabolism (Wikipedia). Cardiolipin biosynthesis occurs mainly in the mitochondria, but there also exists an alternative synthesis route for CDP-diacylglycerol that takes place in the endoplasmic reticulum. This second route may supplement this pathway. All membrane-localized enzymes are coloured dark green in the image. First, dihydroxyacetone phosphate (or glycerone phosphate) from glycolysis is used by the cytosolic enzyme glycerol-3-phosphate dehydrogenase [NAD(+)] to synthesize sn-glycerol 3-phosphate. Second, the mitochondrial outer membrane enzyme glycerol-3-phosphate acyltransferase esterifies an acyl-group to the sn-1 position of sn-glycerol 3-phosphate to form 1-acyl-sn-glycerol 3-phosphate (lysophosphatidic acid or LPA). Third, the enzyme 1-acyl-sn-glycerol-3-phosphate acyltransferase converts LPA into phosphatidic acid (PA or 1,2-diacyl-sn-glycerol 3-phosphate) by esterifying an acyl-group to the sn-2 position of the glycerol backbone. PA is then transferred to the inner mitochondrial membrane to continue cardiolipin synthesis. Fourth, magnesium-dependent phosphatidate cytidylyltransferase catalyzes the conversion of PA into CDP-diacylglycerol. Fifth, CDP-diacylglycerol--glycerol-3-phosphate 3-phosphatidyltransferase synthesizes phosphatidylglycerophosphate (PGP). Sixth, phosphatidylglycerophosphatase and protein-tyrosine phosphatase dephosphorylates PGP to form phosphatidylglycerol (PG). Last, cardiolipin synthase catalyzes the synthesis of cardiolipin by transferring a phosphatidyl group from a second CDP-diacylglycerol to PG. It requires a divalent metal cation cofactor.

Reactions among these elements
1. Dihydroxyacetone phosphate + NADH => Glycerol 3-phosphate + NAD; catalysed by Glycerol-3-phosphate dehydrogenase [NAD(+)], cytoplasmic (GPD1)
2. Decanoyl-CoA + Glycerol 3-phosphate => Coenzyme A + LysoPA(10:0/0:0); catalysed by Glycerol-3-phosphate acyltransferase (GPAM), glycerol-3-phosphate acyltransferase
3. LysoPA(10:0/0:0) + Decanoyl-CoA => Coenzyme A + PA(10:0/10:0); catalysed by 1-Acyl-sn-glycerol-3-phosphate acyltransferase epsilon

Proteins
Glycerol-3-phosphate dehydrogenase [NAD(+)], cytoplasmic (GPD1, P21695); 1-Acyl-sn-glycerol-3-phosphate acyltransferase epsilon (AGPAT5, Q9NUQ2); Phosphatidate cytidylyltransferase 2 (CDS2, O95674); CDP-diacylglycerol--glycerol-3-phosphate 3-phosphatidyltransferase, mitochondrial (PGS1, Q32NB8); Phosphatidylglycerophosphatase and protein-tyrosine phosphatase 1 (PTPMT1, Q8WUK0); Cardiolipin synthase (CRLS1, Q9UJA2); Glycerol-3-phosphate acyltransferase

Genes in the diagram
GPAM

Metabolites
CDP-DG(10:0/10:0); CDP-DG(i-14:0/a-17:0); Coenzyme A; Cytidine monophosphate; Cytidine triphosphate; Decanoyl-CoA; Dihydroxyacetone phosphate; Glycerol 3-phosphate; Hydrogen Ion; LysoPA(10:0/0:0); NAD; NADH; PA(10:0/10:0); PG(16:0/16:0); PGP(10:0/10:0); Phosphate; Pyrophosphate; Water

References
PMID 16678169, PMID 21173190, PMID 22409430, PMID 18238778, PMID 24549054, PMID 7772607, PMID 14702039, PMID 17974005